MAGs_co_5657 (ParkinsonLab/ChickenGIT_modeling): L-serine degradation
Organism: an organism or community that the file does not name
3 reactions.

1. L-serine ammonia-lyase (rxn00165_c0), EC 4.3.1.17, 4.2.1.13
   L-Serine → NH3 + Pyruvate  (cytosol)

2. L-Serine hydro-lyase (deaminating) (rxn00426_c0), EC 4.3.1.17, 4.2.1.13
   L-Serine ⇌ H2O + Dehydroalanine  (cytosol)

3. 2-Aminoacrylate aminohydrolase (rxn14245_c0), EC 4.3.1.17, 4.2.1.13
   H2O + Dehydroalanine → NH3 + Pyruvate  (cytosol)